Psychrobacter_sp_S18_bc14_testmultiplegenomes (TheMEMOLab/SalmonMicrobialGenomeAtlas_SMGA): Arginine and proline metabolism
Organism: an organism or community that the file does not name
21 reactions and 32 genes.
The model file names no subsystems; reactions are grouped by the subsystem or pathway that their identifiers have in BiGG, VMH, KEGG or MetaCyc, so a group may be only a fragment of its pathway.

- H2O + NADP+ + 4-Aminobutanal → 2 H+ + NADPH + 4-Aminobutanoate in the cytosol. 4 Aminobutyraldehyde NAD plus oxidoreductase (EC 1.2.1.3), encoded by Psychrobacter_sp._S18_bc14__testmultiplegenomes.RAST.CDS.932 or Psychrobacter_sp._S18_bc14__testmultiplegenomes.RAST.CDS.241 or Psychrobacter_sp._S18_bc14__testmultiplegenomes.RAST.CDS.354 or Psychrobacter_sp._S18_bc14__testmultiplegenomes.RAST.CDS.355 or Psychrobacter_sp._S18_bc14__testmultiplegenomes.RAST.CDS.1432.
- H2O + 4gubut ⇌ Urea + 4-Aminobutanoate in the cytosol. 4 Guanidinobutanoate amidinohydrolase (EC 3.5.3.7), encoded by Psychrobacter_sp._S18_bc14__testmultiplegenomes.RAST.CDS.236 or Psychrobacter_sp._S18_bc14__testmultiplegenomes.RAST.CDS.234 or Psychrobacter_sp._S18_bc14__testmultiplegenomes.RAST.CDS.235.
- 2-Oxoglutarate + N2-Acetyl-L-ornithine ⇌ L-Glutamate + N-Acetyl-L-glutamate 5-semialdehyde in the cytosol. N2 Acetyl L ornithine 2 oxoglutarate aminotransferase (EC 2.6.1.11), encoded by Psychrobacter_sp._S18_bc14__testmultiplegenomes.RAST.CDS.538.
- ATP + L-Glutamate → ADP + L-Glutamate 5-phosphate in the cytosol. ATP L glutamate 5 phosphotransferase (EC 2.7.2.11), encoded by Psychrobacter_sp._S18_bc14__testmultiplegenomes.RAST.CDS.1285.
- H+ + NADPH + L-Glutamate 5-phosphate → Phosphate + NADP+ + L-Glutamate 5-semialdehyde in the cytosol. L glutamate 5 semialdehyde NADP plus 5 oxidoreductase phosphorylating (EC 1.2.1.41), encoded by Psychrobacter_sp._S18_bc14__testmultiplegenomes.RAST.CDS.2840 or Psychrobacter_sp._S18_bc14__testmultiplegenomes.RAST.CDS.2841.
- H2O + NAD+ + L-Glutamate 5-semialdehyde → 2 H+ + NADH + L-Glutamate in the cytosol. L Glutamate 5 semialdehyde NAD plus oxidoreductase (EC 1.2.1.88, 1.5.1.12), encoded by Psychrobacter_sp._S18_bc14__testmultiplegenomes.RAST.CDS.855 or Psychrobacter_sp._S18_bc14__testmultiplegenomes.RAST.CDS.859 or Psychrobacter_sp._S18_bc14__testmultiplegenomes.RAST.CDS.856 or Psychrobacter_sp._S18_bc14__testmultiplegenomes.RAST.CDS.857 or Psychrobacter_sp._S18_bc14__testmultiplegenomes.RAST.CDS.858.
- L-Glutamate + Acetyl-CoA → H+ + CoA + N-Acetyl-L-glutamate in the cytosol. acetyl CoA L glutamate N acetyltransferase (EC 2.3.1.1), encoded by (Psychrobacter_sp._S18_bc14__testmultiplegenomes.RAST.CDS.2211 or Psychrobacter_sp._S18_bc14__testmultiplegenomes.RAST.CDS.762) or Psychrobacter_sp._S18_bc14__testmultiplegenomes.RAST.CDS.1562.
- L-Glutamate + N2-Acetyl-L-ornithine ⇌ N-Acetyl-L-glutamate + Ornithine in the cytosol. N2 Acetyl L ornithine L glutamate N acetyltransferase (EC 2.3.1.35), encoded by Psychrobacter_sp._S18_bc14__testmultiplegenomes.RAST.CDS.762.
- ATP + N-Acetyl-L-glutamate ⇌ ADP + N-Acetyl-L-glutamyl 5-phosphate in the cytosol. ATP N acetyl L glutamate 5 phosphotransferase (EC 2.7.2.8), encoded by Psychrobacter_sp._S18_bc14__testmultiplegenomes.RAST.CDS.3238.
- H+ + NADPH + N-Acetyl-L-glutamyl 5-phosphate → Phosphate + NADP+ + N-Acetyl-L-glutamate 5-semialdehyde in the cytosol. N acetyl L glutamate 5 semialdehyde NADP plus 5 oxidoreductase phosphrylating (EC 1.2.1.38), encoded by Psychrobacter_sp._S18_bc14__testmultiplegenomes.RAST.CDS.1283 or Psychrobacter_sp._S18_bc14__testmultiplegenomes.RAST.CDS.1282.
- H+ + Ornithine → CO2 + Putrescine in the cytosol. L ornithine carboxy lyase putrescine forming (EC 4.1.1.17), encoded by Psychrobacter_sp._S18_bc14__testmultiplegenomes.RAST.CDS.2385 or Psychrobacter_sp._S18_bc14__testmultiplegenomes.RAST.CDS.2384.
- H+ + NADPH + Putrescine + L-Aspartate 4-semialdehyde ⇌ H2O + NADP+ + Carboxyspermidine in the cytosol. carboxyspermidine NADP plus oxidoreductase (EC 1.5.1.-, 1.5.1.43), encoded by Psychrobacter_sp._S18_bc14__testmultiplegenomes.RAST.CDS.395.
- H+ + Carboxyspermidine → CO2 + Spermidine in the cytosol. carboxyspermidine carboxy lyase spermidine forming (EC 4.1.1.-, 4.1.1.96), encoded by Psychrobacter_sp._S18_bc14__testmultiplegenomes.RAST.CDS.392 or Psychrobacter_sp._S18_bc14__testmultiplegenomes.RAST.CDS.393.
- Ornithine → Ammonium + L-Proline in the cytosol. L ornithine ammonia lyase cyclizing L proline forming (EC 4.3.1.12), encoded by Psychrobacter_sp._S18_bc14__testmultiplegenomes.RAST.CDS.826.
- NAD+ + L-Proline ⇌ 2 H+ + NADH + 1-Pyrroline-5-carboxylate in the cytosol. L Proline NAD plus 5 oxidoreductase (EC 1.5.1.2), encoded by Psychrobacter_sp._S18_bc14__testmultiplegenomes.RAST.CDS.2627.
- NADP+ + L-Proline ⇌ 2 H+ + NADPH + 1-Pyrroline-5-carboxylate in the cytosol. L Proline NADP plus 5 oxidoreductase (EC 1.5.1.2), encoded by Psychrobacter_sp._S18_bc14__testmultiplegenomes.RAST.CDS.2627.
- FAD + L-Proline ⇌ FADH2 + 1-Pyrroline-5-carboxylate in the cytosol. Proline dehydrogenase (EC 1.5.99.8), encoded by Psychrobacter_sp._S18_bc14__testmultiplegenomes.RAST.CDS.858 or Psychrobacter_sp._S18_bc14__testmultiplegenomes.RAST.CDS.856 or Psychrobacter_sp._S18_bc14__testmultiplegenomes.RAST.CDS.859 or Psychrobacter_sp._S18_bc14__testmultiplegenomes.RAST.CDS.857 or Psychrobacter_sp._S18_bc14__testmultiplegenomes.RAST.CDS.855.
- Carbamoyl phosphate + Ornithine → H+ + Phosphate + L-Citrulline in the cytosol. Carbamoyl phosphate L ornithine carbamoyltransferase (EC 2.1.3.3), encoded by Psychrobacter_sp._S18_bc14__testmultiplegenomes.RAST.CDS.451.
- L-Glutamate 5-semialdehyde → H2O + H+ + 1-Pyrroline-5-carboxylate in the cytosol. R03314, encoded by unknown gene.
- H2O + NAD+ + 4-Aminobutanal → 2 H+ + NADH + 4-Aminobutanoate in the cytosol. 4 aminobutanal NAD plus 1 oxidoreductase (EC 1.2.1.-, 1.2.1.19, 1.2.1.3), encoded by Psychrobacter_sp._S18_bc14__testmultiplegenomes.RAST.CDS.241 or Psychrobacter_sp._S18_bc14__testmultiplegenomes.RAST.CDS.932 or Psychrobacter_sp._S18_bc14__testmultiplegenomes.RAST.CDS.354 or Psychrobacter_sp._S18_bc14__testmultiplegenomes.RAST.CDS.1432 or Psychrobacter_sp._S18_bc14__testmultiplegenomes.RAST.CDS.355.
- H2O + H+ + Creatinine ⇌ Ammonium + methhydntn in the cytosol. Creatinine iminohydrolase (EC 3.5.4.1, 3.5.4.21), encoded by Psychrobacter_sp._S18_bc14__testmultiplegenomes.RAST.CDS.1741.